Glycine and Serine Metabolism in Bacillus subtilis subsp. subtilis str. 168
Subsystem of al2.chip20-batch13.240401_constrained (YahyaFarooqi/AntiGEM), a genome-scale metabolic model of Bacillus subtilis subsp. subtilis str. 168. It holds 4 reactions and 4 genes.
The model file names no subsystems; reactions are grouped by the subsystem or pathway that their identifiers have in BiGG, VMH, KEGG or MetaCyc, so a group may be only a fragment of its pathway.

1. Phosphoglycerate dehydrogenase, EC 1.1.1.95
   3-Phospho-D-glycerate + NAD+ => 3-Phosphohydroxypyruvate + H+ + NADH  (cytosol)
   Genes: serA [BSU23070]

2. Phosphoserine transaminase, EC 2.6.1.52
   3-Phosphohydroxypyruvate + L-Glutamate => 2-Oxoglutarate + O-Phospho-L-serine  (cytosol)
   Genes: serC [BSU10020]

3. Phosphoserine phosphatase (L-serine), EC 3.1.3.3
   H2O + O-Phospho-L-serine => Phosphate + L-Serine  (cytosol)
   Genes: rsbX [BSU04740]

4. Glycine hydroxymethyltransferase, reversible, EC 2.1.2.1
   L-Serine + 5,6,7,8-Tetrahydrofolate => Glycine + H2O + 5,10-Methylenetetrahydrofolate  (cytosol)
   Genes: glyA [BSU36900]